AGORA2 Bacillus thuringiensis serovar thuringiensis str IS5056: Tetrahydrobiopterin metabolism
Organism: Bacillus thuringiensis serovar thuringiensis str IS5056
4 reactions and 4 genes.

- GTP + H2O → 7,8-dihydroneopterin 3-triphosphate(4-) + Formate + H+ in the cytosol. GTP Cyclohydrolase I (EC 3.5.4.16), encoded by 1286404.3.1476_1.peg.
- 4a-hydroxytetrahydrobiopterin → 6,7-dihydrobiopterin + H2O in the cytosol. Tetrahydrobiopterin-4A-Carbinolamine Dehydratase, encoded by H175_RS22015.
- 6,7-dihydrobiopterin + H+ + NADH → NAD+ + 5,6,7,8-tetrahydrobiopterin in the cytosol. 6, 7-Dihydropteridine Reductase (EC 1.5.1.34), encoded by H175_RS16470 or H175_RS15310.
- 6,7-dihydrobiopterin + H+ + NADPH → NADP+ + 5,6,7,8-tetrahydrobiopterin in the cytosol. NADPH:6, 7-Dihydropteridine Oxidoreductase Ec:1.5.1.34, encoded by H175_RS15310 or H175_RS16470.